Nucleotide Metabolism in an organism or community that the file does not name
Subsystem of C_difficile (behzadk/ParaGEM), a genome-scale metabolic model of an organism or community that the file does not name. It holds 3 reactions and 3 genes.
The model file names no subsystems; reactions are grouped by the subsystem or pathway that their identifiers have in BiGG, VMH, KEGG or MetaCyc, so a group may be only a fragment of its pathway.

- AMP + Inorganic triphosphate <-> ADP + Diphosphate in the cytosol. Adenylate kinase (Inorganic triphosphate) (EC 2.7.4.3), encoded by CAJ66909_1.
- CMP + H+ + H2O -> Ammonium + UMP in the cytosol. CMP deaminase (EC 3.5.4.12), encoded by CAJ70380_1.
- H+ + H2O + 5-Methylcytosine <-> Ammonium + Thymine in the cytosol. 5-Methylcytosine aminohydrolase (EC 3.5.4.1), encoded by CAJ66829_1.

Genes: CAJ66909_1, CAJ70380_1, CAJ66829_1